Lachnoclostridium_13 (cgj-tang/MAMBO_MCMC_run): Pentose and glucuronate interconversions
Organism: an organism or community that the file does not name
12 reactions and 16 genes.
The model file names no subsystems; reactions are grouped by the subsystem or pathway that their identifiers have in BiGG, VMH, KEGG or MetaCyc, so a group may be only a fragment of its pathway.

reaction | equation | compartment | EC | gene rule | PMID
ATP:D-xylulose 5-phosphotransferase | ATP + D-Lyxulose <=> ADP + D-Xylulose5-phosphate | cytosol_0 | 2.7.1.17 | (kb|g.2632.peg.945) or (kb|g.2632.peg.296) or (kb|g.2632.peg.1406) | -
L-ribulose-5-phosphate 4-epimerase | L-ribulose-5-phosphate <=> D-Xylulose5-phosphate | cytosol_0 | 5.1.3.4 | (kb|g.2632.peg.1450) or (kb|g.2632.peg.4242) | -
D-Galacturonate ketol-isomerase | D-Galacturonate <=> D-Tagaturonate | cytosol_0 | 5.3.1.12 | kb|g.2632.peg.119 | -
D-Altronate:NAD+ 3-oxidoreductase | NAD + D-Altronate <=> NADH + H+ + D-Tagaturonate | cytosol_0 | 1.1.1.58 | kb|g.2632.peg.667 | -
D-Altronate hydro-lyase | D-Altronate => H2O + 2-keto-3-deoxygluconate | cytosol_0 | 4.2.1.7 | kb|g.2632.peg.356 | -
L-Arabinose ketol-isomerase | L-Arabinose <=> L-Ribulose | cytosol_0 | 5.3.1.4 | kb|g.2632.peg.4230 | -
ATP:L-ribulose 5-phosphotransferase | ATP + L-Ribulose <=> ADP + L-ribulose-5-phosphate | cytosol_0 | 2.7.1.16 | (kb|g.2632.peg.4021) or (kb|g.2632.peg.1344) | -
D-mannonate hydro-lyase | D-Mannonate => H2O + 2-keto-3-deoxygluconate | cytosol_0 | 4.2.1.8 | (kb|g.2632.peg.2389) or (kb|g.2632.peg.549) | -
ATP:D-ribulose 5-phosphotransferase | ATP + D-Ribulose <=> ADP + D-Ribulose5-phosphate | cytosol_0 | 2.7.1.16, 2.7.1.47 | (kb|g.2632.peg.4021) or (kb|g.2632.peg.1344) | -
ATP:L-rhamnulose 1-phosphotransferase | ATP + L-Lyxulose <=> ADP + L-Xylulose 1-phosphate | cytosol_0 | 2.7.1.5 | kb|g.2632.peg.793 | -
D-Mannonate:NAD+ 5-oxidoreductase | NAD + D-Mannonate <=> NADH + H+ + D-Fructuronate | cytosol_0 | 1.1.1.57 | (kb|g.2632.peg.2791) or (kb|g.2632.peg.309) | -
D-Glucuronate ketol-isomerase | Glucuronate <=> D-Fructuronate | cytosol_0 | 5.3.1.12 | kb|g.2632.peg.119 | -